Pathway: O-Antigen repeat unit biosynthesis - Escherichia coli O17:K52:H18 UMN026 (ExPEC)
KEGG pathway eum00542
Organism: Escherichia coli O17:K52:H18 UMN026 (ExPEC) (Prokaryotes > Bacteria > Enterobacteria > Escherichia)
Derived from the reference map by orthology, which does not show that the pathway is active here.
Class: Metabolism > Glycan biosynthesis and metabolism

[Genes]
rfe (ECUMN_4309): UDP-GlcNAc:undecaprenylphosphate GlcNAc-1-phosphate transferase [K02851; EC 2.7.8.33, 2.7.8.35]
wbaD (ECUMN_2376): Mannosyl transferase wbaD [K23202]
wbaC (ECUMN_2377): Mannosyl transferase WbaC [K23201]
